One subsystem of GCA_000297775.1 (dienerlab/2026_strain_course), a genome-scale metabolic model of an organism or community that the file does not name: 7 reactions and 2 genes.

1. UTP:alpha-D-glucose-1-phosphate uridylyltransferase, EC 2.7.7.64, 2.7.7.9
   UTP + Glucose-1-phosphate ⇌ PPi + UDP-glucose  (cytosol)
   Genes: JH815514_1_114

2. alpha-D-Glucose 1-phosphate 1,6-phosphomutase, EC 5.4.2.2
   Glucose-1-phosphate ⇌ D-glucose-6-phosphate  (cytosol)
   Genes: JH815514_1_109

3. D-Ribose 1,5-phosphomutase, EC 5.4.2.2
   Ribose 1-phosphate ⇌ ribose-5-phosphate  (cytosol)
   Genes: JH815514_1_109

4. alpha-D-Hexose 1-phosphate 1,6-phosphomutase, EC 5.4.2.2
   alpha-D-Hexose 1-phosphate ⇌ alpha-D-Hexose 6-phosphate  (cytosol)
   Genes: JH815514_1_109

5. UTP:beta-L-arabinose-1-phosphate uridylyltransferase, EC 2.7.7.64, 2.7.7.9
   UTP + beta-L-Arabinose 1-phosphate ⇌ PPi + UDP-L-arabinose  (cytosol)
   Genes: JH815514_1_114

6. alpha-D-glucose 1,6-phosphomutase, EC 5.4.2.2
   Glucose-1-phosphate ⇌ beta-D-Glucose 6-phosphate  (cytosol)
   Genes: JH815514_1_109

7. D-Ribose 1,5-phosphomutase, EC 5.4.2.2
   Ribose 1-phosphate ⇌ alpha-D-Ribose 5-phosphate  (cytosol)
   Genes: JH815514_1_109

Subsystem: UDP-alpha-D-glucose biosynthesis I